Drug metabolism - cytochrome P450 in Listeria monocytogenes serotype 1/2b str. 10-0810
Subsystem of 1196163.3 (emmamglass/PATHGENN), a genome-scale metabolic model of Listeria monocytogenes serotype 1/2b str. 10-0810. It holds 4 reactions and 3 genes.
The model file names no subsystems; reactions are grouped by the subsystem or pathway that their identifiers have in BiGG, VMH, KEGG or MetaCyc, so a group may be only a fragment of its pathway.
Gene identifiers with a prefix, such as sar:SAR0971, appear to be sequence matches in KEGG and can belong to other species.

- Aldophosphamide + GSH <=> 4-Glutathionyl cyclophosphamide + H2O in the cytosol. 4-Glutathionyl Cyclophosphamide Hydrolase (EC 2.5.1.18), encoded by sar:SAR0971.
- 2-Phenyl-1,3-propanediol monocarbamate + NAD <=> 3-Carbamoyl-2-phenylpropionaldehyde + NADH + H+ in the cytosol. 2-phenyl-1,3-propanediol monocarbamate:NAD+ oxidoreductase (EC 1.1.1.1), encoded by reh:H16_B1699 or btw:BF38_4662.
- 4-Hydroxy-5-phenyltetrahydro-1,3-oxazin-2-one + NAD => 5-Phenyl-1,3-oxazinane-2,4-dione + NADH + H+ in the cytosol. 4-hydroxy-5-phenyltetrahydro-1,3-oxazin-2-one:NAD+ oxidoreductase (EC 1.1.1.1), encoded by reh:H16_B1699 or btw:BF38_4662.
- NADH + H+ + Aldophosphamide <=> Alcophosphamide + NAD in the cytosol. alcophosphamide:NAD+ oxidoreductase (EC 1.1.1.1), encoded by reh:H16_B1699 or btw:BF38_4662.

Genes: sar:SAR0971, reh:H16_B1699, btw:BF38_4662